One subsystem of Path2Models BMID000000140851, a genome-scale metabolic model of Bacillus amyloliquefaciens (strain FZB42): 2 reactions and 3 genes.
The model assigns no subsystems; reactions are grouped by the KEGG pathway of their KEGG reaction, so a group may be only a fragment of its pathway. Arrows are two-way because the pipeline did not curate directions.

1. Penicillin hydrolase, EC 3.5.2.6
   H2O + penicillin ⇌ penicilloic acid  (intracellular)
   Genes: bla [RBAM_011860] or bla [RBAM_012080]

2. Cephalosporin-C acetylhdrolase, EC 3.1.1.41
   H(+) + deacetylcephalosporin C(1-) + acetate ⇌ cephalosporin C(1-) + H2O  (intracellular)
   Genes: cah [RBAM_003420] or MetaCyc_GCM4_340_MONOMER

Subsystem: Penicillin and cephalosporin biosynthesis